Biosynthesis of cofactors - Bacillus sp. 1s-1
KEGG pathway bacj01240
Organism: Bacillus sp. 1s-1 (Prokaryotes > Bacteria > Bacilli > Bacillus)
Derived from the reference map by orthology, which does not show that the pathway is active here.
Only part of this genome's gene assignments is listed here.
Class: Pathway map

Lipoic acid biosynthesis, plants and bacteria, octanoyl-ACP => dihydrolipoyl-E2/H (module M00881, partly present)
1) Octanoyl-[acp] => [Lipoyl-carrier protein E2]-N6-octanoyl-L-lysine. Reaction R12427.
2) [Lipoyl-carrier protein E2]-N6-octanoyl-L-lysine => Enzyme N6-(dihydrolipoyl)lysine. [Lipoyl-carrier protein E2]-N6-octanoyl-L-lysine + [Fe-S] cluster scaffold protein carrying a [4Fe-4S]2+ cluster + 2 S-Adenosyl-L-methionine + 2 Reduced [2Fe-2S] ferredoxin + 8 H+ <=> Enzyme N6-(dihydrolipoyl)lysine + [Fe-S] cluster scaffold protein + 2 Hydrogen sulfide + 4 Fe2+ + 2 L-Methionine + 2 5'-Deoxyadenosine + 2 Oxidized [2Fe-2S] ferredoxin (R12423, EC 2.8.1.8). Catalysed by lipoyl synthase: lipA (CJO35_16995).
3) From the substrate of step 1: Octanoyl-[acp] => [Glycine cleavage system H]-N6-octanoyl-L-lysine. Reaction R12428.
4) [Glycine cleavage system H]-N6-octanoyl-L-lysine => Dihydrolipoylprotein. [Glycine cleavage system H]-N6-octanoyl-L-lysine + [Fe-S] cluster scaffold protein carrying a [4Fe-4S]2+ cluster + 2 S-Adenosyl-L-methionine + 2 Reduced [2Fe-2S] ferredoxin + 8 H+ <=> Dihydrolipoylprotein + [Fe-S] cluster scaffold protein + 2 Hydrogen sulfide + 4 Fe2+ + 2 L-Methionine + 2 5'-Deoxyadenosine + 2 Oxidized [2Fe-2S] ferredoxin (R12424, EC 2.8.1.8). Catalysed by lipoyl synthase: lipA.

Further reactions
* Uroporphyrinogen III => Precorrin 2. 2 S-Adenosyl-L-methionine + Uroporphyrinogen III <=> 2 S-Adenosyl-L-homocysteine + Precorrin 2 (R03194, EC 2.1.1.107). Catalysed by uroporphyrin-III C-methyltransferase: cobA (CJO35_08780); uroporphyrinogen III methyltransferase / synthase: cobA (CJO35_02485).
* (1R,6R)-6-Hydroxy-2-succinylcyclohexa-2,4-diene-1-carboxylate => 2-Succinylbenzoate. 2-Succinylbenzoate + H2O <=> (1R,6R)-6-Hydroxy-2-succinylcyclohexa-2,4-diene-1-carboxylate (R04031, EC 4.2.1.113). Catalysed by o-succinylbenzoate synthase: menC (CJO35_16035).
* 2-Succinylbenzoate => 2-Succinylbenzoyl-CoA. ATP + 2-Succinylbenzoate + CoA <=> AMP + Diphosphate + 2-Succinylbenzoyl-CoA (R04030, EC 6.2.1.26). Catalysed by o-succinylbenzoate---CoA ligase: menE (CJO35_16040).
* L-Glutamate => L-Glutamyl-tRNA(Glu). tRNA(Glu) + L-Glutamate + ATP <=> L-Glutamyl-tRNA(Glu) + Diphosphate + AMP (R05578, EC 6.1.1.24). Catalysed by nondiscriminating glutamyl-tRNA synthetase: CJO35_00630.
* Hydroxymethylbilane => Uroporphyrinogen III. Hydroxymethylbilane <=> Uroporphyrinogen III + H2O (R03165, EC 4.2.1.75). Catalysed by uroporphyrinogen III methyltransferase / synthase: cobA.
* Protoporphyrin => Heme. Protoporphyrin + Fe2+ <=> Heme + 2 H+ (R00310, EC 4.98.1.1). Catalysed by protoporphyrin/coproporphyrin ferrochelatase: hemH (CJO35_05555), hemH (CJO35_20445).
* Malonyl-[acp] methyl ester => 3-Ketoglutaryl-[acp] methyl ester. Malonyl-[acp] methyl ester + Malonyl-[acyl-carrier protein] <=> 3-Ketoglutaryl-[acp] methyl ester + CO2 + Acyl-carrier protein (R10115, EC 2.3.1.179). Catalysed by 3-oxoacyl-[acyl-carrier-protein] synthase II: fabF (CJO35_06245).
* Glutaryl-[acp] methyl ester => 3-Ketopimeloyl-[acp] methyl ester. Glutaryl-[acp] methyl ester + Malonyl-[acyl-carrier protein] <=> 3-Ketopimeloyl-[acp] methyl ester + CO2 + Acyl-carrier protein (R10119, EC 2.3.1.179). Catalysed by 3-oxoacyl-[acyl-carrier-protein] synthase II: fabF.
* 2,5-Diamino-6-(5-phospho-D-ribosylamino)pyrimidin-4(3H)-one => 5-Amino-6-(5'-phosphoribosylamino)uracil. 2,5-Diamino-6-(5-phospho-D-ribosylamino)pyrimidin-4(3H)-one + H2O <=> 5-Amino-6-(5'-phosphoribosylamino)uracil + Ammonia (R03459, EC 3.5.4.26). Catalysed by diaminohydroxyphosphoribosylaminopyrimidine deaminase / 5-amino-6-(5-phosphoribosylamino)uracil reductase: ribD (CJO35_12330).
* 5-Amino-6-(5'-phosphoribosylamino)uracil => 5-Amino-6-(5'-phospho-D-ribitylamino)uracil. 5-Amino-6-(5'-phospho-D-ribitylamino)uracil + NADP+ <=> 5-Amino-6-(5'-phosphoribosylamino)uracil + NADPH + H+ (R03458, EC 1.1.1.193). Catalysed by diaminohydroxyphosphoribosylaminopyrimidine deaminase / 5-amino-6-(5-phosphoribosylamino)uracil reductase: ribD.
* Aminoimidazole ribotide => 4-Amino-2-methyl-5-(phosphooxymethyl)pyrimidine. Aminoimidazole ribotide + S-Adenosyl-L-methionine <=> 4-Amino-2-methyl-5-(phosphooxymethyl)pyrimidine + 5'-Deoxyadenosine + L-Methionine + Formate + CO (R03472, EC 4.1.99.17). Catalysed by phosphomethylpyrimidine synthase: CJO35_04755.
* Coproporphyrin III => Fe-coproporphyrin III. Fe-coproporphyrin III + 2 H+ <=> Coproporphyrin III + Fe2+ (R11329, EC 4.99.1.9). Catalysed by protoporphyrin/coproporphyrin ferrochelatase: hemH.
* Glycine => Iminoglycine. Glycine + Oxygen <=> Iminoglycine + Hydrogen peroxide (R07463, EC 1.4.3.19). Catalysed by glycine oxidase: thiO (CJO35_06460).
* 7,8-Dihydroneopterin => 6-(Hydroxymethyl)-7,8-dihydropterin. 7,8-Dihydroneopterin <=> Glycolaldehyde + 6-(Hydroxymethyl)-7,8-dihydropterin (R03504, EC 4.1.2.25). Catalysed by 7,8-dihydroneopterin aldolase/epimerase/oxygenase: folB (CJO35_00485).
* 6-(Hydroxymethyl)-7,8-dihydropterin => Dihydropteroate. 6-(Hydroxymethyl)-7,8-dihydropterin + 4-Aminobenzoate <=> Dihydropteroate + H2O (R03066, EC 2.5.1.15). Catalysed by dihydropteroate synthase: folP (CJO35_00480).
* 6-Hydroxymethyl-7,8-dihydropterin diphosphate => Dihydropteroate. 6-Hydroxymethyl-7,8-dihydropterin diphosphate + 4-Aminobenzoate <=> Diphosphate + Dihydropteroate (R03067, EC 2.5.1.15). Catalysed by dihydropteroate synthase: folP.
* D-Glucose 1-phosphate => UDP-glucose. UTP + D-Glucose 1-phosphate <=> Diphosphate + UDP-glucose (R00289, EC 2.7.7.9). Catalysed by UTP--glucose-1-phosphate uridylyltransferase: galU (CJO35_06560), galU (CJO35_18950).
* 3-Methyl-2-oxobutanoic acid => 2-Dehydropantoate. 5,10-Methylenetetrahydrofolate + 3-Methyl-2-oxobutanoic acid + H2O <=> Tetrahydrofolate + 2-Dehydropantoate (R01226, EC 2.1.2.11). Catalysed by 3-methyl-2-oxobutanoate hydroxymethyltransferase: panB (CJO35_11860).
* Orotidine 5'-phosphate => UMP. Orotidine 5'-phosphate <=> UMP + CO2 (R00965, EC 4.1.1.23). Catalysed by orotidine-5'-phosphate decarboxylase: pyrF (CJO35_08745).
* Pimeloyl-[acyl-carrier protein] => 8-Amino-7-oxononanoate. Pimeloyl-[acyl-carrier protein] + L-Alanine <=> 8-Amino-7-oxononanoate + Acyl-carrier protein + CO2 (R10124, EC 2.3.1.47). Catalysed by 8-amino-7-oxononanoate synthase: bioF (CJO35_03895).
* Pimeloyl-CoA => 8-Amino-7-oxononanoate. Pimeloyl-CoA + L-Alanine <=> 8-Amino-7-oxononanoate + CoA + CO2 (R03210, EC 2.3.1.47). Catalysed by 8-amino-7-oxononanoate synthase: bioF.
* L-Aspartate => beta-Alanine. L-Aspartate <=> beta-Alanine + CO2 (R00489, EC 4.1.1.11). Catalysed by aspartate 1-decarboxylase: panD (CJO35_11850).
* Pantothenate => D-4'-Phosphopantothenate. ATP + Pantothenate <=> ADP + D-4'-Phosphopantothenate (R03018, EC 2.7.1.33). Catalysed by type I pantothenate kinase: coaA (CJO35_12635).
* GTP => (8S)-3',8-Cyclo-7,8-dihydroguanosine 5'-triphosphate. GTP + S-Adenosyl-L-methionine + Reduced acceptor <=> (8S)-3',8-Cyclo-7,8-dihydroguanosine 5'-triphosphate + 5'-Deoxyadenosine + L-Methionine + Acceptor (R09394, EC 4.1.99.22). Catalysed by GTP 3',8-cyclase: moaA (CJO35_19445).
* (8S)-3',8-Cyclo-7,8-dihydroguanosine 5'-triphosphate => Precursor Z. (8S)-3',8-Cyclo-7,8-dihydroguanosine 5'-triphosphate + H2O <=> Precursor Z + Diphosphate (R11372, EC 4.6.1.17). Catalysed by cyclic pyranopterin monophosphate synthase: moaC (CJO35_03145).
* D-Ribose 5-phosphate + D-Glyceraldehyde 3-phosphate + L-Glutamine => Pyridoxal phosphate. D-Ribose 5-phosphate + D-Glyceraldehyde 3-phosphate + L-Glutamine <=> Pyridoxal phosphate + L-Glutamate + 3 H2O + Orthophosphate (R10089, EC 4.3.3.6). Catalysed by pyridoxal 5'-phosphate synthase pdxT subunit: pdxT (CJO35_00085).
* GTP => 7,8-Dihydroneopterin 3'-triphosphate. GTP + H2O <=> 7,8-Dihydroneopterin 3'-triphosphate + Formate (R00424, EC 3.5.4.16). Catalysed by GTP cyclohydrolase IA: folE (CJO35_12040).
* 7,8-Dihydroneopterin 3'-triphosphate => 6-Pyruvoyltetrahydropterin. 7,8-Dihydroneopterin 3'-triphosphate <=> 6-Pyruvoyltetrahydropterin + Triphosphate (R04286, EC 4.2.3.12). Catalysed by 6-pyruvoyltetrahydropterin/6-carboxytetrahydropterin synthase: queD (CJO35_07780).
* Enzyme N6-(dihydrolipoyl)lysine <=> Enzyme N6-(lipoyl)lysine. Enzyme N6-(dihydrolipoyl)lysine + NAD+ <=> Enzyme N6-(lipoyl)lysine + NADH + H+ (R07618, EC 1.8.1.4). Catalysed by dihydrolipoyl dehydrogenase: lpdA (CJO35_04320), lpdA (CJO35_08275), lpdA (CJO35_12850).
* Pyridoxal <=> Pyridoxal phosphate. ATP + Pyridoxal <=> ADP + Pyridoxal phosphate (R00174, EC 2.7.1.35). Catalysed by pyridoxine kinase: thiD (CJO35_19945).
* Pyridoxine <=> Pyridoxine phosphate. ATP + Pyridoxine <=> ADP + Pyridoxine phosphate (R01909, EC 2.7.1.35). Catalysed by pyridoxine kinase: thiD.

Other genes on the map
* folK (CJO35_00490): 2-amino-4-hydroxy-6-hydroxymethyldihydropteridine diphosphokinase [K00950; EC 2.7.6.3]

Modules complete in this genome
* Menaquinone biosynthesis, chorismate (+ polyprenyl-PP) => menaquinol (M00116)
* Coenzyme A biosynthesis, pantothenate => CoA (M00120)
* Biotin biosynthesis, pimeloyl-ACP/CoA => biotin (M00123)
* Biotin biosynthesis, BioW pathway, pimelate => pimeloyl-CoA => biotin (M00577)
* Lipoic acid biosynthesis, animals and bacteria, octanoyl-ACP => dihydrolipoyl-H => dihydrolipoyl-E2 (M00883)
